One subsystem of Th2_SpecificModel_matlab (HelikarLab/COMO), a genome-scale metabolic model of Homo sapiens: 20 reactions and 24 genes.

1. HMR_4270, EC 3.1.3.2
   H2O + NADP+ -> NAD+ + Orthophosphate  (cytoplasm)
   Genes: ACP3 or ACP5 or ACP4 or ACP1 or PXYLP1 or ACP6 or ACP7

2. NAD nucleosidase, EC 3.2.2.5
   H2O + NAD+ -> Adenosine-5'-Diphosphate-Ribose + H+ + Nicotinamide  (cytoplasm)

3. NMN synthetase, EC 2.4.2.12
   H+ + Nicotinamide + 5-Phospho-Alpha-D-Ribose 1-Diphosphate -> Nicotinamide Ribotide + Diphosphate  (cytoplasm)
   Genes: NAMPT

4. r0527, EC 3.5.1.42
   H2O + Nicotinamide Ribotide <-> Ammonium + Nicotinate D-Ribonucleotide  (cytoplasm)

5. Nicotinate-nucleotide adenylyltransferase, EC 2.7.7.18
   ATP + H+ + Nicotinate D-Ribonucleotide -> Deamino-Nad+ + Diphosphate  (cytoplasm)
   Genes: NMNAT3 or NMNAT2 or NMNAT1

6. HMR_4261, EC 6.3.5.1
   ATP + Deamino-Nad+ + Ammonium -> AMP + H+ + NAD+ + Diphosphate  (cytoplasm)
   Genes: NADSYN1

7. Nicotinate-mononucleotide adenylyltransferase, EC 6.3.5.1
   ATP + Deamino-Nad+ + L-Glutamine + H2O -> AMP + L-Glutamate + H+ + NAD+ + Diphosphate  (cytoplasm)
   Genes: NADSYN1

8. 5'-nucleotidase, EC 3.1.3.5
   H2O + Nicotinate D-Ribonucleotide -> Nicotinate D-Ribonucleoside + Orthophosphate  (cytoplasm)
   Genes: NT5C2 or NT5C or NT5C1B or NT5C1A or NT5C3A or NT5E

9. Nicotinate D-ribonucleotide synthase (ATP), EC 2.7.4.6
   ATP + Nicotinate D-Ribonucleoside -> ADP + H+ + Nicotinate D-Ribonucleotide  (cytoplasm)
   Note: no gene or enzyme name known (in kegg) but reaction has to take place. IT

10. r0391, EC 2.4.2.11
   Nicotinate D-Ribonucleotide + Diphosphate <-> H+ + Nicotinate + 5-Phospho-Alpha-D-Ribose 1-Diphosphate  (cytoplasm)
   Genes: NAPRT or QPRT

11. Nucleotide phosphatase, EC 2.4.2.1
   H+ + Nicotinate + Alpha-D-Ribose 1-Phosphate -> Nicotinate D-Ribonucleoside + Orthophosphate  (cytoplasm)
   Genes: PNP

12. Purine nucleoside phosphorylase, EC 2.4.2, 2.4.2.1
   Orthophosphate + N-Ribosylnicotinamide <-> H+ + Nicotinamide + Alpha-D-Ribose 1-Phosphate  (cytoplasm)
   Genes: PNP

13. NAD nucleosidase,extracellular, EC 3.2.2.5
   H2O + NAD+ -> Adenosine-5'-Diphosphate-Ribose + H+ + Nicotinamide  (extracellular)
   Genes: CD38

14. NADP nucleosidase, EC 3.2.2.6
   H2O + NADP+ -> Adenosine-5'-Diphosphate-D-Ribose 2-Phosphate + H+ + Nicotinamide  (cytoplasm)
   Note: See EC 3.2.2.5 for NAD nucleosidase

15. NADP nucleosidase,extracellular, EC 3.2.2.6
   H2O + NADP+ -> Adenosine-5'-Diphosphate-D-Ribose 2-Phosphate + H+ + Nicotinamide  (extracellular)
   Genes: CD38
   Note: See EC 3.2.2.5 for NAD nucleosidase

16. Nicotinamide-nucleotide adenylyltransferase, EC 2.7.7.1
   ATP + H+ + Nicotinamide Ribotide -> NAD+ + Diphosphate  (nucleus)
   Genes: NMNAT1

17. ATP:nicotinamide-nucleotide adenylyltransferase, nucleus, EC 2.7.7.18
   ATP + H+ + Nicotinate D-Ribonucleotide -> Deamino-Nad+ + Diphosphate  (nucleus)
   Genes: NMNAT1

18. HMR_4278, EC 6.3.5.1
   ATP + Deamino-Nad+ + Ammonium -> AMP + H+ + NAD+ + Diphosphate  (nucleus)
   Genes: NADSYN1

19. Ribosylnicotinamide kinase, EC 2.7.1.22
   ATP + N-Ribosylnicotinamide -> ADP + H+ + Nicotinamide Ribotide  (cytoplasm)
   Genes: NMRK1

20. NAD(P) transhydrogenase, EC 1.6.1.2
   H+ [cytoplasm] + NADH [mitochondrion] + NADP+ [mitochondrion] -> H+ [mitochondrion] + NAD+ [mitochondrion] + NADPH [mitochondrion]
   Genes: NNT
   Note: TDV (2-6-2003)

Genes: NADSYN1, ACP3, ACP5, ACP4, ACP1, PXYLP1, ACP6, ACP7, CD38, NMNAT1, NAMPT, NMNAT3, NMNAT2, PNP, NT5C2, NT5C, NT5C1B, NT5C1A, NT5C3A, NT5E, NAPRT, QPRT, NMRK1, NNT

Subsystem: NAD metabolism